59620.0 (lanl/friendlyNets): One carbon pool by folate
Organism: uncultured Clostridium sp.
10 reactions and 19 genes.
The model file names no subsystems; reactions are grouped by the subsystem or pathway that their identifiers have in BiGG, VMH, KEGG or MetaCyc, so a group may be only a fragment of its pathway.

reaction | equation | compartment | EC | gene rule | PMID
rxn00910_c0: 5-methyltetrahydrofolate:NADP+ oxidoreductase | 5-Methyltetrahydrofolate + NADP ⇌ 5-10-Methylenetetrahydrofolate + NADPH + H+ | cytosol | 1.5.1.20 | SCJ99478.1 or SCI73671.1 or SCK03512.1 | -
rxn00907_c0: 5,10-methylenetetrahydrofolate:NADP+ oxidoreductase | NADP + 5-10-Methylenetetrahydrofolate ⇌ 5-10-Methenyltetrahydrofolate + NADPH | cytosol | 1.5.1.5 | SCK03500.1 or SCJ54211.1 | -
rxn01211_c0: 5,10-Methenyltetrahydrofolate 5-hydrolase(decyclizing) | H2O + 5-10-Methenyltetrahydrofolate ⇌ H+ + 10-Formyltetrahydrofolate | cytosol | 3.5.4.9 | SCK03500.1 or SCJ54211.1 | -
rxn01654_c0: 5-Formiminotetrahydrofolate ammonia-lyase (cyclizing) | NH3 + 5-10-Methenyltetrahydrofolate → 5-Formiminotetrahydrofolate + 2 H+ | cytosol | 4.3.1.4 | SCK03064.1 or SCK03501.1 or SCJ55477.1 | -
rxn03005_c0: rxn03005 | N-Formyl-GAR + 2 H+ + Tetrahydrofolate ⇌ GAR + H2O + 5-10-Methenyltetrahydrofolate | cytosol | 2.1.2.2 | SCK00326.1 or SCK04107.1 | -
rxn01652_c0: S-Aminomethyldihydrolipoylprotein:(6S)-tetrahydrofolate aminomethyltransferase (ammonia-forming) | H2O + 5-10-Methenyltetrahydrofolate ⇌ H+ + 5-Formyltetrahydrofolate | cytosol | 2.1.2.10 | SCK04025.1 | -
rxn01653_c0: 5-Formyltetrahydrofolate cyclo-ligase (ADP-forming) | 5-Formyltetrahydrofolate + ATP → ADP + Phosphate + 5-10-Methenyltetrahydrofolate | cytosol | 6.3.3.2 | SCJ98257.1 or SCK02577.1 | -
rxn00690_c0: Formate:tetrahydrofolate ligase (ADP-forming) | ATP + Formate + Tetrahydrofolate → ADP + Phosphate + 10-Formyltetrahydrofolate | cytosol | 6.3.4.3 | SCJ84552.1 or SCK03502.1 or SCK04110.1 | -
rxn00686_c0: 5,6,7,8-Tetrahydrofolate:NADP+ oxidoreductase | NADP + Tetrahydrofolate ⇌ NADPH + H+ + Dihydrofolate | cytosol | 1.5.1.3 | SCK02146.1 or SCK00504.1 or SCJ62916.1 | -
rxn01602_c0: Dihydrofolate:NADP+ oxidoreductase | Dihydrofolate + NADP ⇌ Folate + NADPH + H+ | cytosol | 1.5.1.3 | SCK02146.1 or SCK00504.1 or SCJ62916.1 | -

Genes: SCJ99478.1, SCI73671.1, SCK03512.1, SCK03500.1, SCJ54211.1, SCK03064.1, SCK03501.1, SCJ55477.1, SCJ98257.1, SCK02577.1, SCJ84552.1, SCK03502.1, SCK04110.1, SCK00326.1, SCK04107.1, SCK04025.1, SCK02146.1, SCK00504.1, SCJ62916.1